Cardiolipin Biosynthesis CL(i-13:0/14:0/15:0/23:0) (PW316097)

Organism: Mus musculus
Category: Metabolic
Propagated by homology from PW233043

Reactions among these elements
1. Dihydroxyacetone phosphate + NADH => Glycerol 3-phosphate + NAD; catalyst: Glycerol-3-phosphate dehydrogenase [NAD(+)], cytoplasmic (Gpd1)
2. Isotridecanoyl-CoA + Glycerol 3-phosphate => Coenzyme A + LysoPA(i-13:0/0:0); catalyst: Glycerol-3-phosphate acyltransferase

Proteins
Glycerol-3-phosphate dehydrogenase [NAD(+)], cytoplasmic (Gpd1, P13707); Glycerol-3-phosphate dehydrogenase [NAD(+)], cytoplasmic (Gpd1, Q5DTS5); 1-Acyl-sn-glycerol-3-phosphate acyltransferase epsilon (Agpat5, Q9D1E8); 1-acyl-sn-glycerol-3-phosphate acyltransferase epsilon (Agpat5, Q8CGN6); Phosphatidate cytidylyltransferase 2 (Cds2, Q99L43); Phosphatidate cytidylyltransferase 2 (Cds2, Q6NSU1); CDP-diacylglycerol--glycerol-3-phosphate 3-phosphatidyltransferase, mitochondrial (Pgs1, Q8BHF7); CDP-diacylglycerol--glycerol-3-phosphate 3-phosphatidyltransferase, mitochondrial (Pgs1, Q8R4R7); Phosphatidylglycerophosphatase and protein-tyrosine phosphatase 1 (Ptpmt1, Q66GT5); Phosphatidylglycerophosphatase and protein-tyrosine phosphatase 1 (Ptpmt1, Q9D622); Glycerol-3-phosphate acyltransferase; Cardiolipin synthase

Genes in the diagram
Gpam, Crls1

Metabolites
Coenzyme A; Cytidine monophosphate; Cytidine triphosphate; Dihydroxyacetone phosphate; Glycerol 3-phosphate; Hydrogen Ion; Isotridecanoyl-CoA; LysoPA(i-13:0/0:0); NAD; NADH; PG(16:0/16:0); Phosphate; Pyrophosphate; Tetradecanoyl-CoA ; Water

Summary
Cardiolipin (CL) is an important component of the inner mitochondrial membrane where it constitutes about 20% of the total lipid composition. It is essential for the optimal function of numerous enzymes that are involved in mitochondrial energy metabolism (Wikipedia). Cardiolipin biosynthesis occurs mainly in the mitochondria, but there also exists an alternative synthesis route for CDP-diacylglycerol that takes place in the endoplasmic reticulum. This second route may supplement this pathway. All membrane-localized enzymes are coloured dark green in the image. First, dihydroxyacetone phosphate (or glycerone phosphate) from glycolysis is used by the cytosolic enzyme glycerol-3-phosphate dehydrogenase [NAD(+)] to synthesize sn-glycerol 3-phosphate. Second, the mitochondrial outer membrane enzyme glycerol-3-phosphate acyltransferase esterifies an acyl-group to the sn-1 position of sn-glycerol 3-phosphate to form 1-acyl-sn-glycerol 3-phosphate (lysophosphatidic acid or LPA). Third, the enzyme 1-acyl-sn-glycerol-3-phosphate acyltransferase converts LPA into phosphatidic acid (PA or 1,2-diacyl-sn-glycerol 3-phosphate) by esterifying an acyl-group to the sn-2 position of the glycerol backbone. PA is then transferred to the inner mitochondrial membrane to continue cardiolipin synthesis. Fourth, magnesium-dependent phosphatidate cytidylyltransferase catalyzes the conversion of PA into CDP-diacylglycerol. Fifth, CDP-diacylglycerol--glycerol-3-phosphate 3-phosphatidyltransferase synthesizes phosphatidylglycerophosphate (PGP). Sixth, phosphatidylglycerophosphatase and protein-tyrosine phosphatase dephosphorylates PGP to form phosphatidylglycerol (PG). Last, cardiolipin synthase catalyzes the synthesis of cardiolipin by transferring a phosphatidyl group from a second CDP-diacylglycerol to PG. It requires a divalent metal cation cofactor.